Organism: Escherichia coli (strain UTI89 / UPEC)
Category: Metabolite Pathway / Metabolic
Propagated by homology from SMP0631224

## Summary
Phospholipids are membrane components in E. coli. The major phospholipids of E. coli are phosphatidylethanolamine, phosphatidylglycerol, and cardiolipin. All phospholipids contain sn-glycerol-3-phosphate esterified with fatty acids at the sn-1 and sn-2 positions. The reaction starts from a glycerone phosphate (dihydroxyacetone phosphate) produced in glycolysis. The glycerone phosphate is transformed into an sn-glycerol 3-phosphate (glycerol 3 phosphate) by NADPH-driven glycerol-3-phosphate dehydrogenase. sn-Glycerol 3-phosphate is transformed to a 1-acyl-sn-glycerol 3-phosphate (lysophosphatidic acid). This can be achieved by an sn-glycerol-3-phosphate acyltransferase that interacts either with a long-chain acyl-CoA or with an acyl-[acp]. The 1-acyl-sn-glycerol 3-phosphate is transformed into a 1,2-diacyl-sn-glycerol 3-phosphate (phosphatidic acid) through a 1-acylglycerol-3-phosphate O-acyltransferase. This compound is then converted into a CPD-diacylglycerol through a CTP phosphatidate cytididyltransferase. CPD-diacylglycerol can be transformed either into an L-1-phosphatidylserine or an L-1-phosphatidylglycerol-phosphate through a phosphatidylserine synthase or a phosphatidylglycerophosphate synthase, respectively. The L-1-phosphatidylserine transforms into L-1-phosphatidylethanolamine through a phosphatidylserine decarboxylase. On the other hand, L-1-phosphatidylglycerol-phosphate gets transformed into an L-1-phosphatidyl-glycerol through a phosphatidylglycerophosphatase. These 2 products combine to produce a cardiolipin and an ethanolamine. The L-1 phosphatidyl-glycerol can also interact with cardiolipin synthase resulting in a glycerol and a cardiolipin.

## References
PMID 16585510

Pathway: Cardiolipin Biosynthesis CL(14:0(3-OH)/15:0/14:0(3-OH)/15:0) (SMP0669882)